EMBL GEMs Paenibacillus senegalensis JC66 type strain JC66: Carbohydrates and related molecules
Organism: Paenibacillus senegalensis JC66 type strain JC66
7 reactions and 7 genes.
The model file names no subsystems; reactions are grouped by the subsystem or pathway that their identifiers have in BiGG, VMH, KEGG or MetaCyc, so a group may be only a fragment of its pathway.

1. Arabinose reductase, EC 1.1.1.2, 1.1.1.21
   L-Arabinose + H+ + NADPH <-> NADP+ + L Arabinitol  (cytosol)
   Genes: WP_042122694.1

2. Glyoxalate carboligase, EC 4.1.1.47
   2 Glyoxylate + H+ -> CO2 + 2 Hydroxy 3 oxopropanoate  (cytosol)

3. 2 hydroxy 3 oxopropionate reductase  NAD, EC 1.1.1, 1.1.1.60
   (R)-Glycerate + NAD+ <-> H+ + NADH + 2 Hydroxy 3 oxopropanoate  (cytosol)
   Genes: WP_010269068.1

4. Gluconokinase, EC 2.7.1.12
   ATP + D Gluconate -> 6-Phospho-D-gluconate + ADP + H+  (cytosol)
   Genes: WP_010269948.1

5. Methyl cis aconitase
   2-Methylcitrate <-> Methylisocitrate  (cytosol)

6. Succinate dehydrogenase
   FADH2 [cytosol] + 2 H+ [extracellular space] + Menaquinone 7 [cytosol] -> FAD [cytosol] + 2 H+ [cytosol] + Menaquinol 7 [cytosol]
   Genes: WP_010271163.1 and WP_010271164.1 and WP_026021219.1

7. Tartrate decarboxylase, EC 4.1.1.73
   H+ + L-tartrate -> CO2 + (R)-Glycerate  (cytosol)
   Genes: WP_010274304.1

Genes: WP_042122694.1, WP_010269948.1, WP_010269068.1, WP_010271163.1, WP_010271164.1, WP_026021219.1, WP_010274304.1